A KEGG organism pathway
Organism: Bacillus megaterium WSH-002 (Prokaryotes > Bacteria > Bacilli > Priestia)
Projected from a reference pathway through KEGG orthologs, so not all of it need apply to this organism.

## Reaction sequence 1
Step 1: Nitrate <=> Nitrite. Nitrite + Acceptor + H2O <=> Nitrate + Reduced acceptor (R00798, EC 1.7.99.-). Catalysed by assimilatory nitrate reductase catalytic subunit: nasC (BMWSH_4471).
Step 2: Nitrite => Ammonia. Ammonia + 3 NAD+ + 2 H2O <=> Nitrite + 3 NADH + 3 H+ (R00787, EC 1.7.1.4). Catalysed by nitrite reductase [NAD(P)H] small subunit: nasE (BMWSH_4088); nitrite reductase [NAD(P)H] large subunit: nasD (BMWSH_4472), BMWSH_4089. Alternatively: Ammonia + 3 NADP+ + 2 H2O <=> Nitrite + 3 NADPH + 3 H+ (R00789, EC 1.7.1.4). Catalysed by nitrite reductase [NAD(P)H] small subunit: nasE; nitrite reductase [NAD(P)H] large subunit: nasD, BMWSH_4089.

## Further reactions
Ammonia => L-Glutamine. ATP + L-Glutamate + Ammonia <=> ADP + Orthophosphate + L-Glutamine (R00253, EC 6.3.1.2). Catalysed by glutamine synthetase: glnA (BMWSH_1129).
L-Glutamate <=> Ammonia. L-Glutamate + NAD+ + H2O <=> 2-Oxoglutarate + Ammonia + NADH + H+ (R00243, EC 1.4.1.2). Catalysed by glutamate dehydrogenase: gudB (BMWSH_0878), rocG (BMWSH_2782).
L-Glutamate <=> Ammonia. L-Glutamate + NADP+ + H2O <=> 2-Oxoglutarate + Ammonia + NADPH + H+ (R00248, EC 1.4.1.13). Catalysed by glutamate synthase (NADPH) large chain: gltA (BMWSH_3162); glutamate synthase (NADPH) small chain: gltD (BMWSH_3161).
L-Glutamine => L-Glutamate. 2 L-Glutamate + NADP+ <=> L-Glutamine + 2-Oxoglutarate + NADPH + H+ (R00114, EC 1.4.1.13). Catalysed by glutamate synthase (NADPH) large chain: gltA; glutamate synthase (NADPH) small chain: gltD.
CO2 => HCO3-. HCO3- + H+ <=> CO2 + H2O (R10092, EC 4.2.1.1). Catalysed by carbonic anhydrase: ytiB (BMWSH_0372), yvdA (BMWSH_2611).
2-Nitropropane => Nitrite. Ethylnitronate + Oxygen + Reduced FMN <=> Acetaldehyde + Nitrite + FMN + H2O (R00025, EC 1.13.12.16). Catalysed by nitronate monooxygenase: BMWSH_4925.

## Other genes on the map
narK (BMWSH_4470): Nitrate/nitrite transporter [K02575]

This pathway is Nitrogen metabolism - Bacillus megaterium WSH-002.
KEGG pathway bmh00910
Class: Metabolism > Energy metabolism

## Modules complete in this genome
Assimilatory nitrate reduction, nitrate => ammonia (M00531)
